One subsystem of 315405.105 (emmamglass/ProbioticsAndWomensHealth), a genome-scale metabolic model of Streptococcus gallolyticus: 74 reactions and 76 genes.
The model file names no subsystems; reactions are grouped by the subsystem or pathway that their identifiers have in BiGG, VMH, KEGG or MetaCyc, so a group may be only a fragment of its pathway.
The model names genes by KEGG entries, such as gao:A2G06_08380. These are probably homologs, not this organism's own genes.

- APS + PPi => ATP + Sulfate in the cytosol. Sulfate Adenylyltransferase (EC 2.7.7.4), encoded by gao:A2G06_08380 or gur:Gura_3828 or rpe:RPE_1761 or bvl:BF3285c1_0489 or rpd:RPD_1153 or fer:FNB15_04195.
- Guanine + deoxyribose-1-phosphate => Deoxyguanosine + Phosphate in the cytosol. Deoxyguanosine:orthophosphate ribosyltransferase (EC 2.4.2.1, 2.4.2.4), encoded by sga:GALLO_0941 or ols:Olsu_1422 or stb:SGPB_0803.
- HYXN + deoxyribose-1-phosphate => Deoxyinosine + Phosphate in the cytosol. Deoxyinosine:orthophosphate ribosyltransferase (EC 2.4.2.1, 2.4.2.4), encoded by sga:GALLO_0941 or ols:Olsu_1422 or stb:SGPB_0803.
- H2O + H+ + Deoxyadenosine <=> NH3 + Deoxyinosine in the cytosol. Deoxyadenosine Aminohydrolase (EC 3.5.4.4), encoded by sga:GALLO_1485.
- ATP + APS <=> 3-phosphoadenylylsulfate + ADP + H+ in the cytosol. Adenylylsulfate Kinase (EC 2.7.1.25), encoded by gur:Gura_3828 or rpe:RPE_1761 or bvl:BF3285c1_0489 or rpd:RPD_1153 or fer:FNB15_04195.
- ATP => cAMP + PPi + H+ in the cytosol. Adenylate Cyclase, Nucleus (EC 4.6.1.1), encoded by ter:Tery_3412 or dfl:DFE_0830 or len:LEP3755_10520 or aba:Acid345_2395 or lfs:HFV01_24045 or arp:NIES39_E02730 or bof:FQV39_14950 or lfs:HFV01_30595.
- GTP => cGMP + PPi + H+ in the cytosol. Guanylate Cyclase, Nucleus (EC 4.6.1.1, 4.6.1.2), encoded by ter:Tery_3412 or dfl:DFE_0830 or len:LEP3755_10520 or aba:Acid345_2395 or lfs:HFV01_24045 or arp:NIES39_E02730 or bof:FQV39_14950 or lfs:HFV01_30595.
- H2O + AMP => Phosphate + Adenosine in the cytosol. 5'-Nucleotidase (EC 3.1.3.5), encoded by cprv:CYPRO_1799 or paee:R70331_06225 or bih:BIP78_1623 or sgg:SGGBAA2069_c11720 or llm:llmg_0192.
- Adenosine + Phosphate <=> Adenine + Ribose 1-phosphate in the cytosol. Purine Nucleoside Phosphorylase (EC 2.4.2.1), encoded by sga:GALLO_0941 or ols:Olsu_1422 or stb:SGPB_0803.
- Adenine + deoxyribose-1-phosphate => Deoxyadenosine + Phosphate in the cytosol. Deoxyadenosine:orthophosphate ribosyltransferase (EC 2.4.2.1), encoded by sga:GALLO_0941 or ols:Olsu_1422 or stb:SGPB_0803.
- ATP + Deoxyadenosine <=> ADP + H+ + dAMP in the cytosol. ATP:deoxyadenosine 5'-phosphotransferase (EC 2.7.1.76), encoded by ldb:Ldb2196.
- dAMP + H2O => Phosphate + Deoxyadenosine in the cytosol. 2'-Deoxyadenosine 5'-monophosphate phosphohydrolase (EC 3.1.3.5), encoded by cprv:CYPRO_1799 or paee:R70331_06225 or bih:BIP78_1623 or sgg:SGGBAA2069_c11720 or llm:llmg_0192.
- ATP + H+ + dAMP <=> ADP + dADP in the cytosol. Atp:Damp Phosphotransferase (EC 2.7.4.11, 2.7.4.3), encoded by sga:GALLO_0071.
- ADP + trdrd <=> dADP + H2O + trdox in the cytosol. 2'-Deoxyadenosine 5'-diphosphate:oxidized-thioredoxin (EC 1.17.4.1), encoded by rmr:Rmar_0431 or sga:GALLO_0704 or sga:GALLO_0705 or jpo:G7058_09485.
- Phosphoenolpyruvate + H+ + dADP <=> dATP + Pyruvate in the cytosol. dATP:pyruvate 2-O-phosphotransferase (EC 2.7.1.40), encoded by sga:GALLO_0990.
- GDP + Phosphoenolpyruvate + H+ <=> Pyruvate + GTP in the cytosol. GTP:pyruvate 2-O-phosphotransferase (EC 2.7.1.40), encoded by sga:GALLO_0990.
- Phosphoenolpyruvate + H+ + dGDP <=> Pyruvate + dGTP in the cytosol. dATP:pyruvate O2-phosphotransferase (EC 2.7.1.40), encoded by sga:GALLO_0990.
- dGTP + H2O => PPi + 2 H+ + dGMP in the cytosol. 2'-Deoxyguanosine 5'-triphosphate diphosphohydrolase (EC 3.6.1.-, 3.6.1.19), encoded by hadh:FRZ61_49710 or stb:SGPB_1610 or htq:FRZ44_51300 or ntr:B0W44_04475.
- dGMP + H2O => Phosphate + Deoxyguanosine in the cytosol. 2'-Deoxyguanosine 5'-monophosphate phosphohydrolase (EC 3.1.3.5), encoded by cprv:CYPRO_1799 or paee:R70331_06225 or bih:BIP78_1623 or sgg:SGGBAA2069_c11720 or llm:llmg_0192.
- ATP + H+ + dGMP <=> ADP + dGDP in the cytosol. Dgmp Phosphotransferase (EC 2.7.4.12, 2.7.4.8), encoded by sga:GALLO_0488.
- GDP + trdrd <=> dGDP + H2O + trdox in the cytosol. 2'-Deoxyguanosine 5'-diphosphate:oxidized-thioredoxin (EC 1.17.4.1), encoded by rmr:Rmar_0431 or sga:GALLO_0704 or sga:GALLO_0705 or jpo:G7058_09485.
- ATP + dGDP <=> ADP + dGTP in the cytosol. Dgdp Phosphotransferase (EC 2.7.4.6), encoded by sgg:SGGBAA2069_c14630.
- ATP + dADP <=> ADP + dATP in the cytosol. Dadp Phosphotransferase (EC 2.7.4.6), encoded by sgg:SGGBAA2069_c14630.
- PRPP + Adenine => PPi + AMP + H+ in the cytosol. ADENPRIBOSYLTRAN-RXN (EC 2.4.2.7, 2.4.2.8), encoded by sga:GALLO_0823 or sga:GALLO_0014 or syf:Synpcc7942_2454.
- HYXN + Ribose 1-phosphate => Inosine + Phosphate in the cytosol. Inosine:Phosphate Alpha-D-Ribosyltransferase (EC 2.4.2.1, 2.4.2.15), encoded by sga:GALLO_0941 or ols:Olsu_1422 or stb:SGPB_0803.
- H2O + IMP <=> Phosphate + Inosine in the cytosol. 5'-AMP nucleotidase (EC 3.1.3.5, 3.1.3.99), encoded by cprv:CYPRO_1799 or paee:R70331_06225 or bih:BIP78_1623 or sgg:SGGBAA2069_c11720 or llm:llmg_0192.
- H2O + H+ + Adenosine <=> NH3 + Inosine in the cytosol. Adenosine Deaminase (EC 3.5.4.4), encoded by sga:GALLO_1485.
- XAN + Ribose 1-phosphate => Xanthosine + Phosphate in the cytosol. Xanthosine:Orthophosphate Ribosyltransferase (EC 2.4.2.-, 2.4.2.1), encoded by sga:GALLO_0941 or ols:Olsu_1422 or stb:SGPB_0803.
- Guanine + Ribose 1-phosphate => Guanosine + Phosphate in the cytosol. Purine Nucleoside Phosphorylase (EC 2.4.2.1, 2.4.2.15), encoded by sga:GALLO_0941 or ols:Olsu_1422 or stb:SGPB_0803.
- GMP + H2O <=> Phosphate + Guanosine in the cytosol. 5'-AMP nucleotidase (EC 3.1.3.5), encoded by cprv:CYPRO_1799 or paee:R70331_06225 or bih:BIP78_1623 or sgg:SGGBAA2069_c11720 or llm:llmg_0192.
- ATP + GTP <=> AMP + 2 H+ + Guanosine 5'-triphosphate,3'-diphosphate in the cytosol. Gtp Diphosphokinase (EC 2.7.6.5), encoded by lai:LAC30SC_07970 or sgg:SGGBAA2069_c01900 or sga:GALLO_1281 or sgg:SGGBAA2069_c09910.
- Guanosine 5'-triphosphate,3'-diphosphate + H2O => Guanosine 3',5'-bis(diphosphate) + Phosphate + H+ in the cytosol. Guanosine-5'-Triphosphate,3'-Diphosphate Pyrophosphatase (EC 3.6.1.11, 3.6.1.40), encoded by tav:G4V39_10830.
- H2O + Guanosine 3',5'-bis(diphosphate) => PPi + GDP in the cytosol. Guanosine-3',5'-bis(diphosphate) 3'-pyrophosphohydrolase (EC 3.1.7.2), encoded by sgg:SGGBAA2069_c01900 or tea:KUI_1168.
- H2O + ATP => ADP + Phosphate + H+ in the cytosol. 3.6.4.9-RXN (EC 3.6.1.15, 3.6.1.3, 3.6.1.5), encoded by fva:FV113G1_24320 or chg:AXF12_06605 or saf:SULAZ_1426 or cap:CLDAP_21170 or sga:GALLO_0379.
- H2O + GTP => PPi + 2 H+ + GMP in the cytosol. GTP diphosphohydrolase (diphosphate-forming) (EC 3.6.1.19, 3.6.1.8), encoded by hadh:FRZ61_49710 or stb:SGPB_1610 or htq:FRZ44_51300 or ntr:B0W44_04475.
- NADPH + 2 H+ + GMP => NADP + NH3 + IMP in the cytosol. Inosine-5'-Phosphate:Nadp+ Oxidoreductase (Aminating) (EC 1.6.6.8, 1.7.1.7), encoded by sga:GALLO_1025.
- GTP + L-Aspartate + IMP => GDP + Adenylosuccinate + Phosphate + 2 H+ in the cytosol. ADENYLOSUCCINATE-SYNTHASE-RXN (EC 6.3.4.4), encoded by sga:GALLO_2134.
- Adenylosuccinate <=> AMP + Fumarate in the cytosol. 6-N-(1,2-dicarboxyethyl)AMP AMP-lyase (EC 4.3.2.2), encoded by sgg:SGGBAA2069_c00370.
- SAICAR <=> Fumarate + AICAR in the cytosol. 6-N-(1,2-Dicarboxyethyl)Amp Amp-Lyase (EC 4.3.2.2), encoded by sgg:SGGBAA2069_c00370.
- 10-Formyltetrahydrofolate + AICAR <=> FAICAR + Tetrahydrofolate in the cytosol. 10-Formyltetrahydrofolate:5'-phosphoribosyl-5-amino-4- (EC 2.1.2.3), encoded by sga:GALLO_0031.
- 10-Formyltetrahydrofolate + GAR <=> H+ + Tetrahydrofolate + N-Formyl-GAR in the cytosol. Phosphoribosylglycinamide Formyltransferase (EC 2.1.2.2), encoded by sga:GALLO_0029.
- N-Formyl-GAR + H2O + ATP + L-Glutamine => ADP + Phosphate + L-Glutamate + H+ + 5'-Phosphoribosylformylglycinamidine in the cytosol. Phosphoribosylformylglycinamidine Synthase (EC 6.3.5.3), encoded by sga:GALLO_0026.
- 5'-Phosphoribosylformylglycinamidine + ATP <=> ADP + Phosphate + H+ + AIR in the cytosol. Phosphoribosylformylglycinamidine Cyclo-Ligase (EC 6.3.3.1), encoded by clt:CM240_2724 or bpro:PMF13cell1_05378 or sga:GALLO_0028.
- AIR + ATP + H2CO3 => 5-phosphoribosyl-5-carboxyaminoimidazole + ADP + Phosphate + 2 H+ in the cytosol. 5-Amino-1-(5-Phospho-D-Ribosyl)Imidazole:Carbon-Dioxide Ligase (Adp-Forming) (EC 6.3.4.18), encoded by sga:GALLO_0035.
- FAICAR => H2O + IMP in the cytosol. IMP 1,2-hydrolase (decyclizing) (EC 2.1.2.3, 3.5.4.10), encoded by sga:GALLO_0031.
- H2O + NAD + IMP <=> NADH + H+ + XMP in the cytosol. IMP dehydrogenase (EC 1.1.1.205), encoded by sgg:SGGBAA2069_c23010 or acf:AciM339_0729.
- XMP + H2O => Phosphate + Xanthosine in the cytosol. Xanthosine 5'-Phosphate Phosphohydrolase (EC 3.1.3.5), encoded by cprv:CYPRO_1799 or paee:R70331_06225 or bih:BIP78_1623 or sgg:SGGBAA2069_c11720 or llm:llmg_0192.
- ATP + NH3 + XMP => PPi + AMP + 3 H+ + GMP in the cytosol. Gmp Synthetase (EC 6.3.4.1, 6.3.5.2), encoded by sga:GALLO_1050 or sgg:SGGBAA2069_c09140.
- ATP + H+ + GMP <=> ADP + GDP in the cytosol. Guanylate Kinase (EC 2.7.4.8), encoded by sga:GALLO_0488.
- H2O + ATP + L-Glutamine + XMP => PPi + AMP + L-Glutamate + 3 H+ + GMP in the cytosol. GMP synthase (EC 6.3.5.2), encoded by sga:GALLO_1050 or sgg:SGGBAA2069_c09140.
- PRPP + Guanine => PPi + H+ + GMP in the cytosol. Diphosphate 5-Phospho-Alpha-D-Ribosyltransferase (EC 2.4.2.22, 2.4.2.7, 2.4.2.8), encoded by sga:GALLO_0823 or sga:GALLO_0014 or sga:GALLO_1029 or syf:Synpcc7942_2454 or lku:APS55_05050.
- 5-Amino-4-imidazolecarboxyamide + PRPP => AICAR + PPi + H+ in the cytosol. 1-(5'-Phosphoribosyl)-5-Amino-4-Imidazolecarboxamide:Pyrophosphate Phosphoribosyltransferase (EC 2.4.2.7), encoded by sga:GALLO_0823 or syf:Synpcc7942_2454.
- H2O + L-Glutamine + PRPP => PPi + L-Glutamate + H+ + 5-Phosphoribosylamine in the cytosol. Glutamine Ribosylpyrophosphate 5-Phosphate Amidotransferase (EC 2.4.2.14), encoded by sgg:SGGBAA2069_c00260.
- Glycine + 5-Phosphoribosylamine + ATP => GAR + ADP + Phosphate + H+ in the cytosol. Phosphoribosylglycinamide Synthetase (EC 6.3.4.13), encoded by sga:GALLO_0032.
- 5'-Phosphoribosyl-4-carboxy-5-aminoimidazole => H+ + 5-phosphoribosyl-5-carboxyaminoimidazole in the cytosol. 5-carboxyamino-1-(5-phospho-D-ribosyl)imidazole carboxymutase (EC 5.4.99.18), encoded by sga:GALLO_0034.
- PRPP + HYXN => PPi + H+ + IMP in the cytosol. Hypoxanthine Phosphoribosyltransferase (EC 2.4.2.8), encoded by sga:GALLO_0014.
- ADPribose + H2O => AMP + 2 H+ + ribose-5-phosphate in the cytosol. Adp-Ribose Pyrophosphatase (EC 3.6.1.-, 3.6.1.13, 3.6.1.21), encoded by carg:RSJ17_12225 or sga:GALLO_1721.
- Urate + NADH + O2 + H+ => 5-Hydroxyisourate + H2O + NAD in the cytosol. Urate,Nadh:Oxygen Oxidoreductase (5-Hydroxyisourate Forming) (EC 1.14.13.113), encoded by kgy:EHF36_08190.
- ATP + L-Aspartate + 5'-Phosphoribosyl-4-carboxy-5-aminoimidazole => SAICAR + ADP + Phosphate + 2 H+ in the cytosol. Phosphoribosylaminoimidazole-Succinocarboxamide Synthetase (EC 6.3.2.6), encoded by sga:GALLO_0025.
- ATP + APS => AppppA + Sulfate + H+ in the cytosol. APS:ATP adenylyltransferase (EC 2.7.7.53), encoded by noy:EXE57_16890.
- H2O + AppppA <=> ATP + AMP + H+ in the cytosol. P1,P4-Bis(5'-Adenosyl)-Tetraphosphate Adenylohydrolase (EC 3.6.1.17, 3.6.1.61), encoded by abi:Aboo_0905.
- ATP + ADP => Phosphate + H+ + AppppA in the cytosol. ADP:ATP adenylyltransferase (EC 2.7.7.53), encoded by noy:EXE57_16890.
- ATP + IDP <=> ADP + ITP in the cytosol. ATP:IDP phosphotransferase (EC 2.7.4.6), encoded by sgg:SGGBAA2069_c14630.
- ITP + H2O => PPi + 2 H+ + IMP in the cytosol. Inosine 5'-triphosphate pyrophosphohydrolase (EC 3.6.1.-, 3.6.1.19, 3.6.1.8), encoded by hadh:FRZ61_49710 or stb:SGPB_1610 or htq:FRZ44_51300 or ntr:B0W44_04475.
- =>. ATP:ADP phosphatransferase, encoded by sgg:SGGBAA2069_c14630. Closed in the default model.
- ATP + GDP <=> ADP + GTP in the cytosol. Gdp Phosphotransferase (EC 2.7.4.6), encoded by sgg:SGGBAA2069_c14630.
- dIDP + ATP <=> dITP + ADP in the cytosol. Atp:Didp Phosphotransferase (EC 2.7.4.6), encoded by sgg:SGGBAA2069_c14630.
- dITP + H2O => dIMP + PPi + 2 H+ in the cytosol. 2'-Deoxyinosine-5'-triphosphate pyrophosphohydrolase (EC 3.6.1.-, 3.6.1.19), encoded by hadh:FRZ61_49710 or stb:SGPB_1610 or htq:FRZ44_51300 or ntr:B0W44_04475.
- H2O + H+ + Guanine => NH3 + XAN in the cytosol. Guanine Deaminase (EC 3.5.4.3), encoded by sgg:SGGBAA2069_c14430.
- PRPP + XAN => PPi + H+ + XMP in the cytosol. Xmp:Pyrophosphate Phosphoribosyltransferase (EC 2.4.2.22, 2.4.2.8), encoded by sga:GALLO_0014 or sga:GALLO_1029 or lku:APS55_05050.
- XppppX + H2O => H+ + XMP + XTP in the cytosol. P1,P4-Bis(5'-nucleosyl)-tetraphosphate nucleotidohydrolase (EC 3.6.1.17), encoded by abi:Aboo_0905.
- XTP + H2O => PPi + 2 H+ + XMP in the cytosol. XTP pyrophosphohydrolase (EC 3.6.1.-, 3.6.1.19, 3.6.1.66), encoded by hadh:FRZ61_49710 or stb:SGPB_1610 or htq:FRZ44_51300 or ntr:B0W44_04475.
- GppppG + H2O => GTP + H+ + GMP in the cytosol. Bis(5'-Nucleosyl)-Tetraphosphatase (Asymmetrical) (EC 3.6.1.17), encoded by abi:Aboo_0905.
- ATP + AMP + H+ <=> 2 ADP in the cytosol. Adenylokinase (EC 2.7.4.3), encoded by sga:GALLO_0071.

Subsystem: Purine metabolism